# Streptomycin biosynthesis - Clavibacter michiganensis subsp. insidiosus
KEGG pathway cmh00521
Organism: Clavibacter michiganensis subsp. insidiosus (Prokaryotes > Bacteria > Actinomycetota > Clavibacter)
The steps and any description are KEGG's general ones. This genome's genes are matched to them by orthology.
Class: Metabolism > Biosynthesis of other secondary metabolites

[dTDP-L-Rha biosynthesis, Glc-1P => dTDP-L-Rha (module M00793, complete in this genome)]
1. D-Glucose 1-phosphate => dTDP-glucose. dTTP + D-Glucose 1-phosphate <=> Diphosphate + dTDP-glucose (R02328, EC 2.7.7.24). Catalysed by glucose-1-phosphate thymidylyltransferase: VO01_03930.
2. dTDP-glucose => dTDP-4-oxo-6-deoxy-D-glucose. dTDP-glucose <=> dTDP-4-oxo-6-deoxy-D-glucose + H2O (R06513, EC 4.2.1.46). Catalysed by dTDP-glucose 4,6-dehydratase: VO01_03915.
3. dTDP-4-oxo-6-deoxy-D-glucose <=> dTDP-4-dehydro-beta-L-rhamnose (R06514, EC 5.1.3.13). Catalysed by dTDP-4-dehydrorhamnose 3,5-epimerase: VO01_03925.
4. dTDP-4-dehydro-beta-L-rhamnose => dTDP-L-rhamnose. dTDP-L-rhamnose + NADP+ <=> dTDP-4-dehydro-beta-L-rhamnose + NADPH + H+ (R02777, EC 1.1.1.133). Catalysed by dTDP-4-dehydrorhamnose reductase: VO01_03910.

[Further reactions]
- D-Glucose 1-phosphate <=> D-Glucose 6-phosphate (R08639, EC 5.4.2.2). Catalysed by phosphoglucomutase: VO01_02335.
- 1D-myo-Inositol 3-phosphate => myo-Inositol. 1D-myo-Inositol 3-phosphate + H2O <=> myo-Inositol + Orthophosphate (R01187, EC 3.1.3.25). Catalysed by myo-inositol-1(or 4)-monophosphatase: VO01_08760, VO01_14400.
- myo-Inositol => 2,4,6/3,5-Pentahydroxycyclohexanone. myo-Inositol + NAD+ <=> 2,4,6/3,5-Pentahydroxycyclohexanone + NADH + H+ (R01183, EC 1.1.1.18). Catalysed by myo-inositol 2-dehydrogenase / D-chiro-inositol 1-dehydrogenase: VO01_00795, VO01_15945.
- D-Glucose => D-Glucose 6-phosphate. ATP + D-Glucose <=> ADP + D-Glucose 6-phosphate (R00299, EC 2.7.1.2). Catalysed by glucokinase: VO01_09940; glucokinase: VO01_08660.

[Modules complete in this genome]
- dTDP-L-Rha biosynthesis, Glc-1P => dTDP-L-Rha (M00793)
